One subsystem of AGORA2 Enterococcus faecalis Merz96, a genome-scale metabolic model of Enterococcus faecalis Merz96, version 2.01: 8 reactions and 9 genes.

1. Argininosuccinate Lyase, EC 4.3.2.1
   N(omega)-(L-Arginino)succinate <=> L-arginine + Fumarate  (cytosol)
   Genes: 565645.4.1413_25.peg
   Rhea 24023; KEGG R01086; MetaNetX MNXR95948

2. N-Acetyl-L-Aspartate Amidohydrolase, EC 3.5.1.15
   N-acetyl-L-aspartate(2-) + H2O => Acetate + L-aspartate  (cytosol)
   Genes: EFGG_RS11505
   MetaNetX MNXR101806

3. L-aspartate 4-carboxy-lyase (L-alanine-forming), EC 4.1.1.12
   L-aspartate + H+ <=> L-alanine + CO2  (cytosol)
   Genes: 565645.4.499.peg

4. Alanine glyoxylate aminotransferase (irreversible), EC 2.6.1.44
   L-alanine + glyoxylate => Glycine + Pyruvate  (cytosol)
   Genes: EFGG_RS10640 and EFGG_RS10640
   MetaNetX MNXR574

5. Alanine Racemase, EC 5.1.1.1
   L-alanine <=> D-alanine  (cytosol)
   Genes: 565645.4.264.peg
   Rhea 20252; KEGG R00401; MetaNetX MNXR95693

6. D-alanine--D-alanine ligase (EC 6.3.2.4)
   2 D-alanine + ATP => ADP + D-Alanyl-D-alanine + H+ + phosphate  (cytosol)
   MetaNetX MNXR614

7. Aspartate Transaminase, EC 2.6.1.1
   2-Oxoglutarate + L-aspartate <=> L-glutamate + Oxaloacetate  (cytosol)
   Genes: 565645.4.1111.peg or 565645.4.1403.peg or 565645.4.315.peg
   Rhea 21827; KEGG R00355; MetaNetX MNXR96079

8. L-Asparagine Amidohydrolase / Cyanoamino Acid Metabolism / Nitrogen Metabolism Ec:3.5.1.1 Ec:3.5.1.38
   L-asparagine + H2O => L-aspartate + Ammonium  (cytosol)
   Genes: 565645.4.2283_15.peg
   MetaNetX MNXR81754

Genes: EFGG_RS10640, 565645.4.264.peg, 565645.4.1413_25.peg, 565645.4.499.peg, 565645.4.1111.peg, 565645.4.1403.peg, 565645.4.315.peg, EFGG_RS11505, 565645.4.2283_15.peg

Subsystem: Alanine and aspartate metabolism